De Novo Triacylglycerol Biosynthesis TG(a-25:0/i-14:0/i-14:0) (SMP0103577, PW104617)

Organism: Mus musculus
Category: Metabolic

Reactions and transport
1. NADH + Dihydroxyacetone phosphate + Hydrogen Ion => NAD + Glycerol 3-phosphate; enzyme: Glycerol-3-phosphate dehydrogenase [NAD(+)], cytoplasmic (Gpd1)
2. Anteisopentacosanoyl-CoA + Glycerol 3-phosphate => Coenzyme A + LPA(a-25:0/0:0); enzyme: Glycerol-3-phosphate acyltransferase 1, mitochondrial (Gpam)
3. Transport: LPA(a-25:0/0:0) [Mitochondrial Outer Membrane] => LPA(a-25:0/0:0) [Endoplasmic Reticulum Membrane]
4. LPA(a-25:0/0:0) + Isotetradecanoyl-CoA => Coenzyme A + PA(a-25:0/i-14:0); enzyme: 1-acyl-sn-glycerol-3-phosphate acyltransferase beta (Agpat2)
5. Water + PA(a-25:0/i-14:0) => DG(a-25:0/i-14:0/0:0) + Phosphate; enzyme: Phosphatidate phosphatase LPIN1 (Lpin1)
6. DG(a-25:0/i-14:0/0:0) + Isotetradecanoyl-CoA => Coenzyme A + TG(a-25:0/i-14:0/i-14:0); enzyme: Diacylglycerol O-acyltransferase 1 (Dgat1)

Linked pathways
Glycolysis via Dihydroxyacetone phosphate

Proteins
Diacylglycerol O-acyltransferase 1 (Dgat1, Q9Z2A7); Glycerol-3-phosphate acyltransferase 1, mitochondrial (Gpam, Q61586); Phosphatidate phosphatase LPIN1 (Lpin1, Q91ZP3); 1-acyl-sn-glycerol-3-phosphate acyltransferase beta (Agpat2, Q8K3K7); Glycerol-3-phosphate dehydrogenase [NAD(+)], cytoplasmic (Gpd1, P13707)

Metabolites
Anteisopentacosanoyl-CoA; Coenzyme A; DG(a-25:0/i-14:0/0:0); Dihydroxyacetone phosphate; Glycerol 3-phosphate; Hydrogen Ion; Isotetradecanoyl-CoA; LPA(a-25:0/0:0); NAD; NADH; PA(a-25:0/i-14:0); Phosphate; TG(a-25:0/i-14:0/i-14:0); Water

Description
A triglyceride (TG, triacylglycerol, TAG, or triacylglyceride) is an ester derived from glycerol and three fatty acids. Triglycerides are the main constituents of body fat in humans and other animals, as well as vegetable fat. They are also present in the blood to enable the bidirectional transference of adipose fat and blood glucose from the liver, and are a major component of human skin oils (Wikipedia). De novo biosynthesis of triglycerides is also known as the phosphatidic acid pathway, and it is mainly associated with the liver and adipose tissue. All membrane-localized enzymes are coloured dark green in the image. First, dihydroxyacetone phosphate (or glycerone phosphate) from glycolysis is used by the cytosolic enzyme glycerol-3-phosphate dehydrogenase [NAD(+)] to synthesize sn-glycerol 3-phosphate. Second, the mitochondrial outer membrane enzyme glycerol-3-phosphate acyltransferase esterifies an acyl-group to the sn-1 position of sn-glycerol 3-phosphate to form 1-acyl-sn-glycerol 3-phosphate (lysophosphatidic acid or LPA). The next three steps are localized to the endoplasmic reticulum membrane. The enzyme 1-acyl-sn-glycerol-3-phosphate acyltransferase converts LPA into phosphatidic acid (1,2-diacyl-sn-glycerol 3-phosphate) by esterifying an acyl-group to the sn-2 position of the glycerol backbone. Next, magnesium-dependent phosphatidate phosphatase catalyzes the conversion of phosphatidic acid into diacylglycerol. Last, the enzyme diacylglycerol O-acyltransferase synthesizes triacylglycerol from diacylglycerol and a fatty acyl-CoA.